Glycine and Serine Metabolism in an organism or community that the file does not name
Subsystem of EintestinalisATCC50506 (maureencarey/paradigm), a genome-scale metabolic model of an organism or community that the file does not name. It holds 4 reactions and 4 genes.
The model file names no subsystems; reactions are grouped by the subsystem or pathway that their identifiers have in BiGG, VMH, KEGG or MetaCyc, so a group may be only a fragment of its pathway.

1. D-serine dehydrogenase (DSERDHr)
   Nicotinamide adenine dinucleotide phosphate + D-Serine -> 2-Aminomalonate semialdehyde + H+ + Nicotinamide adenine dinucleotide phosphate - reduced  (cytosol)
   Genes: Eint_081150-t26_1-p1

2. Glycine hydroxymethyltransferase, reversible (GHMT2r), EC 2.1.2.1
   L-Serine + 5,6,7,8-Tetrahydrofolate -> Glycine + H2O + 5,10-Methylenetetrahydrofolate  (cytosol)
   Genes: Eint_010060-t26_1-p1 or Eint_011360-t26_1-p1

3. Glycine C-acetyltransferase (GLYAT), EC 2.3.1.29, 2.3.1.37
   Acetyl-CoA + Glycine -> L-2-Amino-3-oxobutanoate + Coenzyme A  (cytosol)
   Genes: Eint_050750-t26_1-p1

4. L-serine dehydrogenase (LSERDHr), EC 1.1.1.276
   Nicotinamide adenine dinucleotide phosphate + L-Serine -> 2-Aminomalonate semialdehyde + H+ + Nicotinamide adenine dinucleotide phosphate - reduced  (cytosol)
   Genes: Eint_081150-t26_1-p1

Genes: Eint_081150-t26_1-p1, Eint_050750-t26_1-p1, Eint_010060-t26_1-p1, Eint_011360-t26_1-p1